model_aferrooxidans_v4_clone (jcapels/boimmg): Carbon metabolism
Organism: an organism or community that the file does not name
46 reactions and 57 genes.

1. 2-Phospho-D-glycerate <=> Phosphoenolpyruvate + H2O (R00658__cytop), EC 4.2.1.11
   2-Phospho-D-glycerate ⇌ H2O + Phosphoenolpyruvate  (inside)
   Genes: eno
   KEGG R00658

2. ADP + Phosphoenolpyruvate => ATP + Pyruvate (R00200__cytop), EC 2.7.1.40
   Phosphoenolpyruvate + ADP → ATP + Pyruvate  (inside)
   Genes: AFER_RS05705
   KEGG R00200

3. Pyruvate + CoA + NAD+ <=> Acetyl-CoA + CO2 + NADH + H+ (R00209__cytop), EC 2.3.1.12, 1.2.4.1, 1.8.1.4
   NAD+ + Pyruvate + CoA ⇌ H+ + NADH + CO2 + Acetyl-CoA  (inside)
   Genes: AFER_RS04255 or AFER_RS04265 or AFER_RS04260 or AFER_RS03690 or AFER_RS01520 or AFER_RS04250 or AFER_RS03670
   KEGG R00209

4. ATP + Acetyl-CoA + HCO3- <=> ADP + Orthophosphate + Malonyl-CoA (R00742__cytop), EC 6.4.1.2
   ATP + HCO3- + Acetyl-CoA ⇌ ADP + Malonyl-CoA + Orthophosphate  (inside)
   Genes: AFER_RS05290 or AFER_RS03755
   KEGG R00742

5. 3-Oxopropanoate + CoA + NAD+ <=> Acetyl-CoA + CO2 + NADH + H+ (R00705__cytop), EC 1.2.1.27, 1.2.1.18
   NAD+ + 3-Oxopropanoate + CoA ⇌ H+ + NADH + CO2 + Acetyl-CoA  (inside)
   Genes: AFER_RS04850
   KEGG R00705

6. L-Serine + Acetyl-CoA => O-Acetyl-L-serine + CoA (R00586__cytop), EC 2.3.1.30
   L-Serine + Acetyl-CoA → CoA + O-Acetyl-L-serine  (inside)
   Genes: AFER_RS06870
   KEGG R00586

7. O-Acetyl-L-serine + Hydrogen sulfide => L-Cysteine + Acetate (R00897__cytop), EC 2.5.1.65, 2.5.1.47
   Hydrogen sulfide + O-Acetyl-L-serine → Acetate + L-Cysteine  (inside)
   Genes: AFER_RS01390 or AFER_RS06875
   KEGG R00897

8. ATP + Acetate + CoA => AMP + Diphosphate + Acetyl-CoA (R00235__cytop), EC 6.2.1.1
   Acetate + ATP + CoA → Diphosphate + AMP + Acetyl-CoA  (inside)
   Genes: AFER_RS06620 or AFER_RS05885 or AFER_RS08505
   KEGG R00235

9. 2 Acetyl-CoA => CoA + Acetoacetyl-CoA (R00238__cytop), EC 2.3.1.16, 2.3.1.9
   2 Acetyl-CoA → Acetoacetyl-CoA + CoA  (inside)
   Genes: AFER_RS01350 or AFER_RS00420 or AFER_RS00545
   KEGG R00238

10. (S)-3-Hydroxybutanoyl-CoA + NADP+ => Acetoacetyl-CoA + NADPH + H+ (R01976__cytop), EC 1.1.1.157
   H+ + Acetoacetyl-CoA + NADPH → NADP+ + (S)-3-Hydroxybutanoyl-CoA  (inside)
   Genes: AFER_RS07900 or AFER_RS07080
   KEGG R01976

11. (S)-3-Hydroxybutanoyl-CoA => Crotonoyl-CoA + H2O (R03026__cytop), EC 4.2.1.17
   (S)-3-Hydroxybutanoyl-CoA → H2O + Crotonoyl-CoA  (inside)
   Genes: AFER_RS04330 or AFER_RS02855 or AFER_RS07075
   KEGG R03026

12. Butanoyl-CoA + NADP+ <=> Crotonoyl-CoA + NADPH + H+ (R09738__cytop), EC 1.3.1.86
   NADP+ + Butanoyl-CoA ⇌ Crotonoyl-CoA + H+ + NADPH  (inside)
   Genes: AFER_RS00540
   KEGG R09738

13. (S)-3-Hydroxybutanoyl-CoA + NAD+ <=> Acetoacetyl-CoA + NADH + H+ (R01975__cytop), EC 1.1.1.35
   NAD+ + (S)-3-Hydroxybutanoyl-CoA ⇌ H+ + Acetoacetyl-CoA + NADH  (inside)
   Genes: AFER_RS03680
   KEGG R01975

14. ATP + Pyruvate + Orthophosphate => AMP + Phosphoenolpyruvate + Diphosphate (R00206__cytop), EC 2.7.9.1
   ATP + Pyruvate + Orthophosphate → Diphosphate + Phosphoenolpyruvate + AMP  (inside)
   Genes: AFER_RS06500
   KEGG R00206

15. Coenzyme M 7-mercaptoheptanoylthreonine-phosphate heterodisulfide + Dihydromethanophenazine => Coenzyme B + Coenzyme M + Methanophenazine (R04540__cytop), EC 1.8.98.1
   Dihydromethanophenazine + Coenzyme M 7-mercaptoheptanoylthreonine-phosphate heterodisulfide → Coenzyme B + Coenzyme M + Methanophenazine  (inside)
   Genes: AFER_RS04965 or AFER_RS04960
   KEGG R04540

16. Glutathione + Formaldehyde <=> S-(Hydroxymethyl)glutathione (R06982__cytop), EC 4.4.1.22
   Formaldehyde + Glutathione ⇌ S-(Hydroxymethyl)glutathione  (inside)
   KEGG R06982

17. Sedoheptulose 1,7-bisphosphate <=> Glycerone phosphate + D-Erythrose 4-phosphate (R01829__cytop), EC 4.1.2.13
   Sedoheptulose 1,7-bisphosphate ⇌ Glycerone phosphate + D-Erythrose 4-phosphate  (inside)
   Genes: AFER_RS04615
   KEGG R01829

18. D-Fructose 1,6-bisphosphate <=> Glycerone phosphate + D-Glyceraldehyde 3-phosphate (R01068__cytop), EC 4.1.2.13
   D-Fructose 1,6-bisphosphate ⇌ Glycerone phosphate + D-Glyceraldehyde 3-phosphate  (inside)
   Genes: AFER_RS04615
   KEGG R01068

19. beta-D-Fructose 1,6-bisphosphate <=> Glycerone phosphate + D-Glyceraldehyde 3-phosphate (R01070__cytop), EC 4.1.2.13
   beta-D-Fructose 1,6-bisphosphate ⇌ Glycerone phosphate + D-Glyceraldehyde 3-phosphate  (inside)
   Genes: AFER_RS04615
   KEGG R01070

20. ATP + Glycerone <=> ADP + Glycerone phosphate (R01011__cytop), EC 2.7.1.29
   ATP + Glycerone ⇌ ADP + Glycerone phosphate  (inside)
   Genes: AFER_RS04525
   KEGG R01011

21. D-Glyceraldehyde 3-phosphate <=> Glycerone phosphate (R01015__cytop), EC 5.3.1.1
   D-Glyceraldehyde 3-phosphate ⇌ Glycerone phosphate  (inside)
   Genes: tpiA
   KEGG R01015

22. D-Glyceraldehyde 3-phosphate + Orthophosphate + NAD+ <=> 3-Phospho-D-glyceroyl phosphate + NADH + H+ (R01061__cytop), EC 1.2.1.59, 1.2.1.12
   NAD+ + Orthophosphate + D-Glyceraldehyde 3-phosphate ⇌ H+ + NADH + 3-Phospho-D-glyceroyl phosphate  (inside)
   Genes: AFER_RS04380
   KEGG R01061

23. ATP + 3-Phospho-D-glycerate <=> ADP + 3-Phospho-D-glyceroyl phosphate (R01512__cytop), EC 2.7.2.3
   ATP + 3-Phospho-D-glycerate ⇌ ADP + 3-Phospho-D-glyceroyl phosphate  (inside)
   Genes: pgk
   KEGG R01512

24. Sedoheptulose 7-phosphate + D-Glyceraldehyde 3-phosphate <=> D-Erythrose 4-phosphate + beta-D-Fructose 6-phosphate (R01827__cytop), EC 2.2.1.2
   Sedoheptulose 7-phosphate + D-Glyceraldehyde 3-phosphate ⇌ beta-D-Fructose 6-phosphate + D-Erythrose 4-phosphate  (inside)
   Genes: tal
   KEGG R01827

25. Glycine + Tetrahydrofolate + NAD+ <=> 5,10-Methylenetetrahydrofolate + Ammonia + CO2 + NADH + H+ (R01221__cytop), EC 1.4.4.2, 2.1.2.10, 1.8.1.4
   Glycine + NAD+ + Tetrahydrofolate ⇌ H+ + Ammonia + NADH + CO2 + 5,10-Methylenetetrahydrofolate  (inside)
   Genes: AFER_RS04265 or AFER_RS01520 or AFER_RS03690 or AFER_RS05735 or AFER_RS05725
   KEGG R01221

26. 5,10-Methylenetetrahydrofolate + NADP+ <=> 5,10-Methenyltetrahydrofolate + NADPH (R01220__cytop), EC 1.5.1.5
   NADP+ + 5,10-Methylenetetrahydrofolate ⇌ 5,10-Methenyltetrahydrofolate + NADPH  (inside)
   Genes: folD
   KEGG R01220

27. 5,10-Methenyltetrahydrofolate + H2O <=> 10-Formyltetrahydrofolate + H+ (R01655__cytop), EC 3.5.4.9
   H2O + 5,10-Methenyltetrahydrofolate ⇌ H+ + 10-Formyltetrahydrofolate  (inside)
   Genes: folD
   KEGG R01655

28. 2-Oxoglutarate + CoA + NAD+ => Succinyl-CoA + CO2 + NADH + H+ (R08549__cytop), EC 2.3.1.61, 1.2.4.2, 1.8.1.4
   NAD+ + 2-Oxoglutarate + CoA → H+ + NADH + Succinyl-CoA + CO2  (inside)
   Genes: AFER_RS01520 or AFER_RS03690 or AFER_RS04265
   KEGG R08549

29. ATP + Succinate + CoA <=> ADP + Orthophosphate + Succinyl-CoA (R00405__cytop), EC 6.2.1.5
   Succinate + ATP + CoA ⇌ ADP + Orthophosphate + Succinyl-CoA  (inside)
   Genes: sucD or sucC
   KEGG R00405

30. (R)-Methylmalonyl-CoA => Succinyl-CoA (R00833__cytop), EC 5.4.99.2
   Succinyl-CoA → (R)-Methylmalonyl-CoA  (inside)
   Genes: AFER_RS03735
   KEGG R00833

31. (R)-Methylmalonyl-CoA <=> (S)-Methylmalonyl-CoA (R02765__cytop), EC 5.1.99.1
   (R)-Methylmalonyl-CoA ⇌ (S)-Methylmalonyl-CoA  (inside)
   Genes: AFER_RS00535
   KEGG R02765

32. ATP + alpha-D-Glucose <=> ADP + alpha-D-Glucose 6-phosphate (R01786__cytop), EC 2.7.1.1, 2.7.1.2
   alpha-D-Glucose + ATP ⇌ ADP + alpha-D-Glucose 6-phosphate  (inside)
   Genes: AFER_RS02555
   KEGG R01786

33. D-Ribose 5-phosphate <=> D-Ribulose 5-phosphate (R01056__cytop), EC 5.3.1.6
   D-Ribose 5-phosphate ⇌ D-Ribulose 5-phosphate  (inside)
   Genes: AFER_RS06150
   KEGG R01056

34. ATP + D-Ribulose 5-phosphate <=> ADP + D-Ribulose 1,5-bisphosphate (R01523__cytop), EC 2.7.1.19
   ATP + D-Ribulose 5-phosphate ⇌ ADP + D-Ribulose 1,5-bisphosphate  (inside)
   Genes: AFER_RS00855
   KEGG R01523

35. D-Ribulose 1,5-bisphosphate + Oxygen <=> 3-Phospho-D-glycerate + 2-Phosphoglycolate (R03140__cytop), EC 4.1.1.39
   Oxygen + D-Ribulose 1,5-bisphosphate ⇌ 2-Phosphoglycolate + 3-Phospho-D-glycerate  (inside)
   Genes: AFER_RS00615 or AFER_RS00610
   KEGG R03140

36. 3-Phospho-D-glycerate + NAD+ <=> 3-Phosphonooxypyruvate + NADH + H+ (R01513__cytop), EC 1.1.1.95
   NAD+ + 3-Phospho-D-glycerate ⇌ 3-Phosphonooxypyruvate + H+ + NADH  (inside)
   Genes: AFER_RS07920
   KEGG R01513

37. O-Phospho-L-serine + 2-Oxoglutarate <=> 3-Phosphonooxypyruvate + L-Glutamate (R04173__cytop), EC 2.6.1.52
   O-Phospho-L-serine + 2-Oxoglutarate ⇌ 3-Phosphonooxypyruvate + L-Glutamate  (inside)
   Genes: AFER_RS07930
   KEGG R04173

38. L-Aspartate + 2-Oxoglutarate <=> Oxaloacetate + L-Glutamate (R00355__cytop), EC 2.6.1.1
   L-Aspartate + 2-Oxoglutarate ⇌ L-Glutamate + Oxaloacetate  (inside)
   Genes: AFER_RS07925
   KEGG R00355

39. D-Ribulose 1,5-bisphosphate + CO2 + H2O <=> 2 3-Phospho-D-glycerate (R00024__cytop), EC 4.1.1.39
   H2O + D-Ribulose 1,5-bisphosphate + CO2 ⇌ 2 3-Phospho-D-glycerate  (inside)
   Genes: AFER_RS00615 or AFER_RS00610
   KEGG R00024

40. D-Ribulose 5-phosphate <=> D-Xylulose 5-phosphate (R01529__cytop), EC 5.1.3.1
   D-Ribulose 5-phosphate ⇌ D-Xylulose 5-phosphate  (inside)
   Genes: AFER_RS00845
   KEGG R01529

41. (S)-Malate + NAD+ => Pyruvate + CO2 + NADH + H+ (R00214__cytop), EC 1.1.1.38, 1.1.1.39
   NAD+ + (S)-Malate → H+ + NADH + Pyruvate + CO2  (inside)
   Genes: AFER_RS03190
   KEGG R00214

42. 3-Hydroxypropionyl-CoA <=> Propenoyl-CoA + H2O (R03045__cytop), EC 4.2.1.116, 4.2.1.17
   3-Hydroxypropionyl-CoA ⇌ H2O + Propenoyl-CoA  (inside)
   Genes: AFER_RS02855 or AFER_RS04330 or AFER_RS07075
   KEGG R03045

43. beta-D-Glucose 6-phosphate + NADP+ => D-Glucono-1,5-lactone 6-phosphate + NADPH + H+ (R02736__cytop), EC 1.1.1.49, 1.1.1.363
   beta-D-Glucose 6-phosphate + NADP+ → D-Glucono-1,5-lactone 6-phosphate + H+ + NADPH  (inside)
   Genes: zwf
   KEGG R02736

44. D-Glucono-1,5-lactone 6-phosphate + H2O => 6-Phospho-D-gluconate (R02035__cytop), EC 3.1.1.31
   H2O + D-Glucono-1,5-lactone 6-phosphate → 6-Phospho-D-gluconate  (inside)
   Genes: AFER_RS10925
   KEGG R02035

45. ATP + D-Ribose 5-phosphate <=> AMP + 5-Phospho-alpha-D-ribose 1-diphosphate (R01049__cytop), EC 2.7.6.1
   ATP + D-Ribose 5-phosphate ⇌ AMP + 5-Phospho-alpha-D-ribose 1-diphosphate  (inside)
   Genes: prs
   KEGG R01049

46. (2S)-Ethylmalonyl-CoA <=> (2R)-Ethylmalonyl-CoA (R09979__cytop), EC 5.1.99.1
   (2S)-Ethylmalonyl-CoA ⇌ (2R)-Ethylmalonyl-CoA  (inside)
   Genes: AFER_RS00535
   KEGG R09979

Genes: eno, AFER_RS04965, AFER_RS04960, AFER_RS04255, AFER_RS04265, AFER_RS04260, AFER_RS03690, AFER_RS01520, AFER_RS04250, AFER_RS03670, AFER_RS07900, AFER_RS07080, AFER_RS05290, AFER_RS03755, AFER_RS04850, AFER_RS06620, AFER_RS05885, AFER_RS08505, AFER_RS00535, AFER_RS00855, pgk, AFER_RS00540, AFER_RS04615, AFER_RS05735, AFER_RS05725, AFER_RS01390, AFER_RS06875, AFER_RS04380, AFER_RS02555, AFER_RS07920, folD, AFER_RS00615, AFER_RS00610, AFER_RS06150, AFER_RS03190, AFER_RS10925, AFER_RS07930, sucD, sucC, AFER_RS07925, AFER_RS06870, AFER_RS04330, AFER_RS02855, AFER_RS07075, AFER_RS00845, AFER_RS04525, tpiA, AFER_RS06500, AFER_RS05705, AFER_RS03735, AFER_RS01350, AFER_RS00420, AFER_RS00545, zwf, prs, tal, AFER_RS03680